Carnitine shuttle (endoplasmic reticular) in Homo sapiens
Subsystem of blankName (bsc-life/mteapy), a genome-scale metabolic model of Homo sapiens. It holds 131 reactions and 7 genes.

- CoA + O-acetylcarnitine <-> acetyl-CoA + L-carnitine in the endoplasmic reticulum. Acetyl-CoA:carnitine O-acetyltransferase (EC 2.3.1.7), encoded by CRAT. PMID 14598172, 2351134, 6361812, 8132483.
- L-carnitine [cytosol] + O-acetylcarnitine [endoplasmic reticulum] <-> L-carnitine [endoplasmic reticulum] + O-acetylcarnitine [cytosol]. MAR02778, encoded by SLC22A5. PMID 14598172, 18406340, 6361812, 8132483, 1735445, 1988962, 2351134, 2355017, 7892212.
- L-carnitine [cytosol] + malonyl-carnitine [endoplasmic reticulum] <-> L-carnitine [endoplasmic reticulum] + malonyl-carnitine [cytosol]. MAR02783, encoded by SLC25A20 or SLC25A29. PMID 14598172, 18406340, 6361812, 8132483, 1735445, 1988962, 2351134, 2355017, 7892212.
- CoA + malonyl-carnitine <-> L-carnitine + malonyl-CoA in the endoplasmic reticulum. palmitoyl-CoA:L-carnitine O-palmitoyltransferase (EC 2.3.1.7), encoded by CRAT. PMID 1735445, 1988962, 2355017, 6361812, 7892212.
- dodecanoylcarnitine [endoplasmic reticulum] + L-carnitine [cytosol] <-> dodecanoylcarnitine [cytosol] + L-carnitine [endoplasmic reticulum]. MAR02787, encoded by SLC22A5.
- CoA + dodecanoylcarnitine <-> lauroyl-CoA + L-carnitine in the endoplasmic reticulum. MAR02788 (EC 2.3.1.7), encoded by CRAT.
- L-carnitine [cytosol] + tridecanoylcarnitine [endoplasmic reticulum] <-> L-carnitine [endoplasmic reticulum] + tridecanoylcarnitine [cytosol]. MAR02789, encoded by SLC22A5.
- CoA + tridecanoylcarnitine <-> L-carnitine + tridecanoyl-CoA in the endoplasmic reticulum. MAR02790 (EC 2.3.1.7), encoded by CRAT.
- L-carnitine [cytosol] + tetradecanoylcarnitine [endoplasmic reticulum] <-> L-carnitine [endoplasmic reticulum] + tetradecanoylcarnitine [cytosol]. MAR02791, encoded by SLC22A5.
- CoA + tetradecanoylcarnitine <-> L-carnitine + myristoyl-CoA in the endoplasmic reticulum. MAR02792 (EC 2.3.1.7), encoded by CRAT.
- L-carnitine [cytosol] + tetradecenoylcarnitine(5) [endoplasmic reticulum] <-> L-carnitine [endoplasmic reticulum] + tetradecenoylcarnitine(5) [cytosol]. MAR02793, encoded by SLC22A5.
- (9E)-tetradecenoyl-CoA + L-carnitine <-> CoA + tetradecenoylcarnitine(5) in the endoplasmic reticulum. MAR02794 (EC 2.3.1.7), encoded by CRAT.
- L-carnitine [cytosol] + tetradecenoylcarnitine(7) [endoplasmic reticulum] <-> L-carnitine [endoplasmic reticulum] + tetradecenoylcarnitine(7) [cytosol]. MAR02795, encoded by SLC22A5.
- (7Z)-tetradecenoyl-CoA + L-carnitine <-> CoA + tetradecenoylcarnitine(7) in the endoplasmic reticulum. MAR02796 (EC 2.3.1.7), encoded by CRAT.
- L-carnitine [cytosol] + tetradecenoylcarnitine(9) [endoplasmic reticulum] <-> L-carnitine [endoplasmic reticulum] + tetradecenoylcarnitine(9) [cytosol]. MAR02797, encoded by SLC22A5.
- 5-tetradecenoyl-CoA + L-carnitine <-> CoA + tetradecenoylcarnitine(9) in the endoplasmic reticulum. MAR02798 (EC 2.3.1.7), encoded by CRAT.
- L-carnitine [cytosol] + pentadecanoylcarnitine [endoplasmic reticulum] <-> L-carnitine [endoplasmic reticulum] + pentadecanoylcarnitine [cytosol]. MAR02799, encoded by SLC22A5.
- CoA + pentadecanoylcarnitine <-> L-carnitine + pentadecanoyl-CoA in the endoplasmic reticulum. MAR02800 (EC 2.3.1.7), encoded by CRAT.
- L-carnitine [cytosol] + L-palmitoylcarnitine [endoplasmic reticulum] <-> L-carnitine [endoplasmic reticulum] + L-palmitoylcarnitine [cytosol]. MAR02801, encoded by SLC22A5. PMID 14598172, 18406340, 6361812, 8132483, 1735445, 1988962, 2351134, 2355017, 7892212, 9399886.
- CoA + L-palmitoylcarnitine <-> L-carnitine + palmitoyl-CoA in the endoplasmic reticulum. palmitoyl-CoA:L-carnitine O-palmitoyltransferase (EC 2.3.1.7), encoded by CRAT. PMID 1735445, 1988962, 2355017, 6361812, 7892212, 7711730.
- hexadecenoylcarnitine(9) [endoplasmic reticulum] + L-carnitine [cytosol] <-> hexadecenoylcarnitine(9) [cytosol] + L-carnitine [endoplasmic reticulum]. MAR02805, encoded by SLC22A5.
- 7-hexadecenoyl-CoA + L-carnitine <-> CoA + hexadecenoylcarnitine(9) in the endoplasmic reticulum. MAR02806 (EC 2.3.1.7), encoded by CRAT.
- L-carnitine [cytosol] + palmitoleoyl-carnitine [endoplasmic reticulum] <-> L-carnitine [endoplasmic reticulum] + palmitoleoyl-carnitine [cytosol]. MAR02807, encoded by SLC22A5. PMID 14598172, 18406340, 6361812, 8132483, 1735445, 1988962, 2351134, 2355017, 7892212.
- CoA + palmitoleoyl-carnitine <-> L-carnitine + palmitoleoyl-CoA in the endoplasmic reticulum. palmitoyl-CoA:L-carnitine O-palmitoyltransferase (EC 2.3.1.7), encoded by CRAT. PMID 1735445, 1988962, 2355017, 6361812, 7892212.
- heptadecanoylcarnitine [endoplasmic reticulum] + L-carnitine [cytosol] <-> heptadecanoylcarnitine [cytosol] + L-carnitine [endoplasmic reticulum]. MAR02811, encoded by SLC22A5.
- CoA + heptadecanoylcarnitine <-> heptadecanoyl-CoA + L-carnitine in the endoplasmic reticulum. MAR02812 (EC 2.3.1.7), encoded by CRAT.
- heptadecenoylcarnitine(7) [endoplasmic reticulum] + L-carnitine [cytosol] <-> heptadecenoylcarnitine(7) [cytosol] + L-carnitine [endoplasmic reticulum]. MAR02813, encoded by SLC22A5.
- (10Z)-heptadecenoyl-CoA + L-carnitine <-> CoA + heptadecenoylcarnitine(7) in the endoplasmic reticulum. MAR02814 (EC 2.3.1.7), encoded by CRAT.
- heptadecenoylcarnitine(8) [endoplasmic reticulum] + L-carnitine [cytosol] <-> heptadecenoylcarnitine(8) [cytosol] + L-carnitine [endoplasmic reticulum]. MAR02815, encoded by SLC22A5.
- 9-heptadecenoyl-CoA + L-carnitine <-> CoA + heptadecenoylcarnitine(8) in the endoplasmic reticulum. MAR02816 (EC 2.3.1.7), encoded by CRAT.
- L-carnitine [cytosol] + stearoylcarnitine [endoplasmic reticulum] <-> L-carnitine [endoplasmic reticulum] + stearoylcarnitine [cytosol]. MAR02817, encoded by SLC22A5.
- CoA + stearoylcarnitine <-> L-carnitine + stearoyl-CoA in the endoplasmic reticulum. MAR02819 (EC 2.3.1.7), encoded by CRAT.
- L-carnitine [cytosol] + octadecenoylcarnitine(5) [endoplasmic reticulum] <-> L-carnitine [endoplasmic reticulum] + octadecenoylcarnitine(5) [cytosol]. MAR02821, encoded by SLC22A5.
- (13Z)-octadecenoyl-CoA + L-carnitine <-> CoA + octadecenoylcarnitine(5) in the endoplasmic reticulum. MAR02822 (EC 2.3.1.7), encoded by CRAT.
- L-carnitine [cytosol] + octadecenoylcarnitine(7) [endoplasmic reticulum] <-> L-carnitine [endoplasmic reticulum] + octadecenoylcarnitine(7) [cytosol]. MAR02823, encoded by SLC22A5.
- CoA + octadecenoylcarnitine(7) <-> cis-vaccenoyl-CoA + L-carnitine in the endoplasmic reticulum. MAR02824 (EC 2.3.1.7), encoded by CRAT.
- L-carnitine [endoplasmic reticulum] + L-oleoylcarnitine [cytosol] -> L-carnitine [cytosol] + L-oleoylcarnitine [endoplasmic reticulum]. MAR02825, encoded by SLC22A5. PMID 14598172, 18406340, 6361812, 8132483, 1735445, 1988962, 2351134, 2355017, 7892212.
- L-carnitine [cytosol] + octadecenoylcarnitine(11) [endoplasmic reticulum] <-> L-carnitine [endoplasmic reticulum] + octadecenoylcarnitine(11) [cytosol]. MAR02831, encoded by SLC22A5.
- CoA + L-oleoylcarnitine <-> L-carnitine + oleoyl-CoA in the endoplasmic reticulum. MAR02827 (EC 2.3.1.7), encoded by CRAT. PMID 1735445, 1988962, 2355017, 6361812, 7892212.
- (9E)-octadecenoylcarnitine [cytosol] + L-carnitine [endoplasmic reticulum] -> (9E)-octadecenoylcarnitine [endoplasmic reticulum] + L-carnitine [cytosol]. MAR02829, encoded by SLC22A5.
- (9E)-octadecenoylcarnitine + CoA -> (9E)-octadecenoyl-CoA + L-carnitine in the endoplasmic reticulum. MAR02830 (EC 2.3.1.7), encoded by CRAT.
- (7Z)-octadecenoyl-CoA + L-carnitine <-> CoA + octadecenoylcarnitine(11) in the endoplasmic reticulum. MAR02832 (EC 2.3.1.7), encoded by CRAT.
- (6Z,9Z)-octadecadienoylcarnitine [cytosol] + L-carnitine [endoplasmic reticulum] -> (6Z,9Z)-octadecadienoylcarnitine [endoplasmic reticulum] + L-carnitine [cytosol]. MAR02833, encoded by SLC22A5.
- (6Z,9Z)-octadecadienoylcarnitine + CoA -> (6Z,9Z)-octadecadienoyl-CoA + L-carnitine in the endoplasmic reticulum. MAR02834 (EC 2.3.1.7), encoded by CRAT.
- L-carnitine [cytosol] + nonadecanoylcarnitine [endoplasmic reticulum] <-> L-carnitine [endoplasmic reticulum] + nonadecanoylcarnitine [cytosol]. MAR02835, encoded by SLC22A5.
- CoA + nonadecanoylcarnitine <-> L-carnitine + nonadecanoyl-CoA in the endoplasmic reticulum. MAR02836 (EC 2.3.1.7), encoded by CRAT.
- eicosanoylcarnitine [endoplasmic reticulum] + L-carnitine [cytosol] <-> eicosanoylcarnitine [cytosol] + L-carnitine [endoplasmic reticulum]. MAR02837, encoded by SLC22A5.
- CoA + eicosanoylcarnitine <-> eicosanoyl-CoA + L-carnitine in the endoplasmic reticulum. MAR02838 (EC 2.3.1.7), encoded by CRAT.
- eicosenoylcarnitine(9) [endoplasmic reticulum] + L-carnitine [cytosol] <-> eicosenoylcarnitine(9) [cytosol] + L-carnitine [endoplasmic reticulum]. MAR02839, encoded by SLC22A5.
- (11Z)-eicosenoyl-CoA + L-carnitine <-> CoA + eicosenoylcarnitine(9) in the endoplasmic reticulum. MAR02840 (EC 2.3.1.7), encoded by CRAT.
- eicosenoylcarnitine(11) [endoplasmic reticulum] + L-carnitine [cytosol] <-> eicosenoylcarnitine(11) [cytosol] + L-carnitine [endoplasmic reticulum]. MAR02841, encoded by SLC22A5.
- 9-eicosenoyl-CoA + L-carnitine <-> CoA + eicosenoylcarnitine(11) in the endoplasmic reticulum. MAR02842 (EC 2.3.1.7), encoded by CRAT.
- eicosenoylcarnitine(7) [endoplasmic reticulum] + L-carnitine [cytosol] <-> eicosenoylcarnitine(7) [cytosol] + L-carnitine [endoplasmic reticulum]. MAR02843, encoded by SLC22A5.
- (13Z)-eicosenoyl-CoA + L-carnitine <-> CoA + eicosenoylcarnitine(7) in the endoplasmic reticulum. MAR02844 (EC 2.3.1.7), encoded by CRAT.
- (8Z,11Z)-eicosadienoylcarnitine [cytosol] + L-carnitine [endoplasmic reticulum] <-> (8Z,11Z)-eicosadienoylcarnitine [endoplasmic reticulum] + L-carnitine [cytosol]. MAR02845, encoded by SLC22A5.
- (8Z,11Z)-eicosadienoyl-CoA + L-carnitine <-> (8Z,11Z)-eicosadienoylcarnitine + CoA in the endoplasmic reticulum. MAR02846 (EC 2.3.1.7), encoded by CRAT.
- (5Z,8Z,11Z)-eicosatrienoylcarnitine [cytosol] + L-carnitine [endoplasmic reticulum] <-> (5Z,8Z,11Z)-eicosatrienoylcarnitine [endoplasmic reticulum] + L-carnitine [cytosol]. MAR02847, encoded by SLC22A5.
- (5Z,8Z,11Z)-eicosatrienoyl-CoA + L-carnitine <-> (5Z,8Z,11Z)-eicosatrienoylcarnitine + CoA in the endoplasmic reticulum. MAR02848 (EC 2.3.1.7), encoded by CRAT.
- heneicosanoylcarnitine [endoplasmic reticulum] + L-carnitine [cytosol] <-> heneicosanoylcarnitine [cytosol] + L-carnitine [endoplasmic reticulum]. MAR02849, encoded by SLC22A5.
- CoA + heneicosanoylcarnitine <-> heneicosanoyl-CoA + L-carnitine in the endoplasmic reticulum. MAR02850 (EC 2.3.1.7), encoded by CRAT.
- docosanoylcarnitine [endoplasmic reticulum] + L-carnitine [cytosol] <-> docosanoylcarnitine [cytosol] + L-carnitine [endoplasmic reticulum]. MAR02851, encoded by SLC22A5.
- CoA + docosanoylcarnitine <-> docosanoyl-CoA + L-carnitine in the endoplasmic reticulum. MAR02852 (EC 2.3.1.7), encoded by CRAT.
- docosenoylcarnitine [endoplasmic reticulum] + L-carnitine [cytosol] <-> docosenoylcarnitine [cytosol] + L-carnitine [endoplasmic reticulum]. MAR02853, encoded by SLC22A5.
- (13Z)-docosenoyl-CoA + L-carnitine <-> CoA + docosenoylcarnitine in the endoplasmic reticulum. MAR02854 (EC 2.3.1.7), encoded by CRAT.
- docosenoylcarnitine(11) [endoplasmic reticulum] + L-carnitine [cytosol] <-> docosenoylcarnitine(11) [cytosol] + L-carnitine [endoplasmic reticulum]. MAR02855, encoded by SLC22A5.
- (11Z)-docosenoyl-CoA + L-carnitine <-> CoA + docosenoylcarnitine(11) in the endoplasmic reticulum. MAR02856 (EC 2.3.1.7), encoded by CRAT.
- L-carnitine [cytosol] + octadecatrienoylcarnitine [endoplasmic reticulum] <-> L-carnitine [endoplasmic reticulum] + octadecatrienoylcarnitine [cytosol]. MAR02857, encoded by SLC22A5.
- CoA + octadecatrienoylcarnitine <-> L-carnitine + linolenoyl-CoA in the endoplasmic reticulum. MAR02859 (EC 2.3.1.7), encoded by CRAT.
- (6Z,9Z,12Z,15Z)-octadecatetraenoylcarnitine [cytosol] + L-carnitine [endoplasmic reticulum] <-> (6Z,9Z,12Z,15Z)-octadecatetraenoylcarnitine [endoplasmic reticulum] + L-carnitine [cytosol]. MAR02861, encoded by SLC22A5.
- (6Z,9Z,12Z,15Z)-octadecatetraenoyl-CoA + L-carnitine <-> (6Z,9Z,12Z,15Z)-octadecatetraenoylcarnitine + CoA in the endoplasmic reticulum. MAR02862 (EC 2.3.1.7), encoded by CRAT.
- (8Z,11Z,14Z,17Z)-eicosatetraenoylcarnitine [cytosol] + L-carnitine [endoplasmic reticulum] <-> (8Z,11Z,14Z,17Z)-eicosatetraenoylcarnitine [endoplasmic reticulum] + L-carnitine [cytosol]. MAR02863, encoded by SLC22A5.
- (8Z,11Z,14Z,17Z)-eicosatetraenoyl-CoA + L-carnitine <-> (8Z,11Z,14Z,17Z)-eicosatetraenoylcarnitine + CoA in the endoplasmic reticulum. MAR02864 (EC 2.3.1.7), encoded by CRAT.
- (5Z,8Z,11Z,14Z,17Z)-eicosapentaenoylcarnitine [cytosol] + L-carnitine [endoplasmic reticulum] <-> (5Z,8Z,11Z,14Z,17Z)-eicosapentaenoylcarnitine [endoplasmic reticulum] + L-carnitine [cytosol]. MAR02865, encoded by SLC22A5.
- (5Z,8Z,11Z,14Z,17Z)-eicosapentaenoyl-CoA + L-carnitine <-> (5Z,8Z,11Z,14Z,17Z)-eicosapentaenoylcarnitine + CoA in the endoplasmic reticulum. MAR02866 (EC 2.3.1.7), encoded by CRAT.
- (7Z,10Z,13Z,16Z,19Z)-docosapentaenoylcarnitine [cytosol] + L-carnitine [endoplasmic reticulum] <-> (7Z,10Z,13Z,16Z,19Z)-docosapentaenoylcarnitine [endoplasmic reticulum] + L-carnitine [cytosol]. MAR02867, encoded by SLC22A5.
- (7Z,10Z,13Z,16Z,19Z)-docosapentaenoyl-CoA + L-carnitine <-> (7Z,10Z,13Z,16Z,19Z)-docosapentaenoylcarnitine + CoA in the endoplasmic reticulum. MAR02868 (EC 2.3.1.7), encoded by CRAT.
- docosahexaenoylcarnitine [endoplasmic reticulum] + L-carnitine [cytosol] <-> docosahexaenoylcarnitine [cytosol] + L-carnitine [endoplasmic reticulum]. MAR02869, encoded by SLC22A5.
- (4Z,7Z,10Z,13Z,16Z,19Z)-docosahexaenoyl-CoA + L-carnitine <-> CoA + docosahexaenoylcarnitine in the endoplasmic reticulum. MAR02870 (EC 2.3.1.7), encoded by CRAT.
- (11Z,14Z,17Z)-eicosatrienoylcarnitine [cytosol] + L-carnitine [endoplasmic reticulum] <-> (11Z,14Z,17Z)-eicosatrienoylcarnitine [endoplasmic reticulum] + L-carnitine [cytosol]. MAR02871, encoded by SLC22A5.
- (11Z,14Z,17Z)-eicosatrienoyl-CoA + L-carnitine <-> (11Z,14Z,17Z)-eicosatrienoylcarnitine + CoA in the endoplasmic reticulum. MAR02872 (EC 2.3.1.7), encoded by CRAT.
- 13,16,19-docosatrienoylcarnitine [cytosol] + L-carnitine [endoplasmic reticulum] <-> 13,16,19-docosatrienoylcarnitine [endoplasmic reticulum] + L-carnitine [cytosol]. MAR02873, encoded by SLC22A5.
- 13,16,19-docosatrienoyl-CoA + L-carnitine <-> 13,16,19-docosatrienoylcarnitine + CoA in the endoplasmic reticulum. MAR02874 (EC 2.3.1.7), encoded by CRAT.
- 10,13,16,19-docosatetraenoylcarnitine [cytosol] + L-carnitine [endoplasmic reticulum] <-> 10,13,16,19-docosatetraenoylcarnitine [endoplasmic reticulum] + L-carnitine [cytosol]. MAR02875, encoded by SLC22A5.
- 10,13,16,19-docosatetraenoyl-CoA + L-carnitine <-> 10,13,16,19-docosatetraenoylcarnitine + CoA in the endoplasmic reticulum. MAR02876 (EC 2.3.1.7), encoded by CRAT.
- 12,15,18,21-tetracosatetraenoylcarnitine [cytosol] + L-carnitine [endoplasmic reticulum] <-> 12,15,18,21-tetracosatetraenoylcarnitine [endoplasmic reticulum] + L-carnitine [cytosol]. MAR02878, encoded by SLC22A5.
- 12,15,18,21-tetracosatetraenoyl-CoA + L-carnitine <-> 12,15,18,21-tetracosatetraenoylcarnitine + CoA in the endoplasmic reticulum. MAR02879 (EC 2.3.1.7), encoded by CRAT.
- L-carnitine [cytosol] + linoleic-carnitine [endoplasmic reticulum] <-> L-carnitine [endoplasmic reticulum] + linoleic-carnitine [cytosol]. MAR02880, encoded by SLC22A5.
- CoA + linoleic-carnitine <-> L-carnitine + linoleoyl-CoA in the endoplasmic reticulum. palmitoyl-CoA:L-carnitine O-palmitoyltransferase (EC 2.3.1.7), encoded by CRAT.
- gamma-linolenoylcarnitine [endoplasmic reticulum] + L-carnitine [cytosol] <-> gamma-linolenoylcarnitine [cytosol] + L-carnitine [endoplasmic reticulum]. MAR02884, encoded by SLC22A5.
- CoA + gamma-linolenoylcarnitine <-> gamma-linolenoyl-CoA + L-carnitine in the endoplasmic reticulum. MAR02886 (EC 2.3.1.7), encoded by CRAT.
- eicosatrienoylcarnitine [endoplasmic reticulum] + L-carnitine [cytosol] <-> eicosatrienoylcarnitine [cytosol] + L-carnitine [endoplasmic reticulum]. MAR02888, encoded by SLC22A5.
- CoA + eicosatrienoylcarnitine <-> dihomo-gamma-linolenoyl-CoA + L-carnitine in the endoplasmic reticulum. MAR02890 (EC 2.3.1.7), encoded by CRAT.
- arachidonyl-carnitine [endoplasmic reticulum] + L-carnitine [cytosol] <-> arachidonyl-carnitine [cytosol] + L-carnitine [endoplasmic reticulum]. MAR02892, encoded by SLC22A5.
- arachidonyl-carnitine + CoA <-> arachidonyl-CoA + L-carnitine in the endoplasmic reticulum. palmitoyl-CoA:L-carnitine O-palmitoyltransferase (EC 2.3.1.7), encoded by CRAT.
- L-carnitine [cytosol] + ocosatetraenoylcarnitine [endoplasmic reticulum] <-> L-carnitine [endoplasmic reticulum] + ocosatetraenoylcarnitine [cytosol]. MAR02896, encoded by SLC22A5.
- (7Z,10Z,13Z,16Z)-docosatetraenoyl-CoA + L-carnitine <-> CoA + ocosatetraenoylcarnitine in the endoplasmic reticulum. MAR02897 (EC 2.3.1.7), encoded by CRAT.
- (4Z,7Z,10Z,13Z,16Z)-docosapentaenoylcarnitine [cytosol] + L-carnitine [endoplasmic reticulum] <-> (4Z,7Z,10Z,13Z,16Z)-docosapentaenoylcarnitine [endoplasmic reticulum] + L-carnitine [cytosol]. MAR02898, encoded by SLC22A5.
- (4Z,7Z,10Z,13Z,16Z)-docosapentaenoyl-CoA + L-carnitine <-> (4Z,7Z,10Z,13Z,16Z)-docosapentaenoylcarnitine + CoA in the endoplasmic reticulum. MAR02899 (EC 2.3.1.7), encoded by CRAT.
- eicosadienoylcarnitine [endoplasmic reticulum] + L-carnitine [cytosol] <-> eicosadienoylcarnitine [cytosol] + L-carnitine [endoplasmic reticulum]. MAR02900, encoded by SLC22A5.
- (11Z,14Z)-eicosadienoyl-CoA + L-carnitine <-> CoA + eicosadienoylcarnitine in the endoplasmic reticulum. MAR02901 (EC 2.3.1.7), encoded by CRAT.
- (13Z,16Z)-docosadienoylcarnitine [cytosol] + L-carnitine [endoplasmic reticulum] <-> (13Z,16Z)-docosadienoylcarnitine [endoplasmic reticulum] + L-carnitine [cytosol]. MAR02902, encoded by SLC22A5.
- (13Z,16Z)-docosadienoyl-CoA + L-carnitine <-> (13Z,16Z)-docosadienoylcarnitine + CoA + H+ in the endoplasmic reticulum. MAR02903 (EC 2.3.1.7), encoded by CRAT.
- 10,13,16-docosatrienoylcarnitine [cytosol] + L-carnitine [endoplasmic reticulum] <-> 10,13,16-docosatrienoylcarnitine [endoplasmic reticulum] + L-carnitine [cytosol]. MAR02904, encoded by SLC22A5.
- 10,13,16-docosatrienoyl-CoA + L-carnitine <-> 10,13,16-docosatrienoylcarnitine + CoA in the endoplasmic reticulum. MAR02905 (EC 2.3.1.7), encoded by CRAT.
- CoA + tricosanoylcarnitine <-> L-carnitine + tricosanoyl-CoA in the cytosol. MAR02906 (EC 2.3.1.21), encoded by CPT1A or CPT1C or CPT1B.
- L-carnitine [cytosol] + tricosanoylcarnitine [endoplasmic reticulum] <-> L-carnitine [endoplasmic reticulum] + tricosanoylcarnitine [cytosol]. MAR02907, encoded by SLC22A5.
- CoA + tricosanoylcarnitine <-> L-carnitine + tricosanoyl-CoA in the endoplasmic reticulum. MAR02908 (EC 2.3.1.7), encoded by CRAT.
- L-carnitine [cytosol] + tetracosanoylcarnitine [endoplasmic reticulum] <-> L-carnitine [endoplasmic reticulum] + tetracosanoylcarnitine [cytosol]. MAR02910, encoded by SLC22A5.
- CoA + tetracosanoylcarnitine <-> L-carnitine + tetracosanoyl-CoA in the endoplasmic reticulum. MAR02911 (EC 2.3.1.7), encoded by CRAT.
- (15Z)-tetracosenoylcarnitine [cytosol] + L-carnitine [endoplasmic reticulum] <-> (15Z)-tetracosenoylcarnitine [endoplasmic reticulum] + L-carnitine [cytosol]. MAR02913, encoded by SLC22A5.
- (15Z)-tetracosenoyl-CoA + L-carnitine <-> (15Z)-tetracosenoylcarnitine + CoA in the endoplasmic reticulum. MAR02914 (EC 2.3.1.7), encoded by CRAT.
- CoA + tetracosanoylcarnitine <-> L-carnitine + tetracosanoyl-CoA in the cytosol. MAR02909 (EC 2.3.1.21), encoded by CPT1A or CPT1C or CPT1B.
- (15Z)-tetracosenoyl-CoA + L-carnitine <-> (15Z)-tetracosenoylcarnitine + CoA in the cytosol. MAR02912 (EC 2.3.1.21), encoded by CPT1A or CPT1C or CPT1B.
- CoA + hexacosanoylcarnitine <-> hexacosanoyl-CoA + L-carnitine in the cytosol. MAR02915 (EC 2.3.1.21), encoded by CPT1A or CPT1C or CPT1B.
- hexacosanoylcarnitine [endoplasmic reticulum] + L-carnitine [cytosol] <-> hexacosanoylcarnitine [cytosol] + L-carnitine [endoplasmic reticulum]. MAR02916, encoded by SLC22A5.
- CoA + hexacosanoylcarnitine <-> hexacosanoyl-CoA + L-carnitine in the endoplasmic reticulum. MAR02917 (EC 2.3.1.7), encoded by CRAT.
- hexacosenoylcarnitine [endoplasmic reticulum] + L-carnitine [cytosol] <-> hexacosenoylcarnitine [cytosol] + L-carnitine [endoplasmic reticulum]. MAR02919, encoded by SLC22A5.
- CoA + hexacosenoylcarnitine <-> hexacosenoyl-CoA + L-carnitine in the cytosol. MAR02918 (EC 2.3.1.21), encoded by CPT1A or CPT1C or CPT1B.
- (9Z,12Z,15Z,18Z,21Z)-tetracosapentaenoyl-CoA + L-carnitine <-> (9Z,12Z,15Z,18Z,21Z)-tetracosapentaenoylcarnitine + CoA in the cytosol. MAR02921 (EC 2.3.1.21), encoded by CPT1A or CPT1C or CPT1B.
- (9Z,12Z,15Z,18Z,21Z)-tetracosapentaenoylcarnitine [cytosol] + L-carnitine [endoplasmic reticulum] <-> (9Z,12Z,15Z,18Z,21Z)-tetracosapentaenoylcarnitine [endoplasmic reticulum] + L-carnitine [cytosol]. MAR02922, encoded by SLC22A5.
- (9Z,12Z,15Z,18Z,21Z)-tetracosapentaenoyl-CoA + L-carnitine <-> (9Z,12Z,15Z,18Z,21Z)-tetracosapentaenoylcarnitine + CoA in the endoplasmic reticulum. MAR02923 (EC 2.3.1.7), encoded by CRAT.
- (9Z,12Z,15Z,18Z)-tetracosatetraenoyl-CoA + L-carnitine <-> (9Z,12Z,15Z,18Z)-tetracosatetraenoylcarnitine + CoA in the cytosol. MAR02924 (EC 2.3.1.21), encoded by CPT1A or CPT1C or CPT1B.
- (9Z,12Z,15Z,18Z)-tetracosatetraenoylcarnitine [cytosol] + L-carnitine [endoplasmic reticulum] <-> (9Z,12Z,15Z,18Z)-tetracosatetraenoylcarnitine [endoplasmic reticulum] + L-carnitine [cytosol]. MAR02925, encoded by SLC22A5.
- (9Z,12Z,15Z,18Z)-tetracosatetraenoyl-CoA + L-carnitine <-> (9Z,12Z,15Z,18Z)-tetracosatetraenoylcarnitine + CoA in the endoplasmic reticulum. MAR02926 (EC 2.3.1.7), encoded by CRAT.
- (6Z,9Z,12Z,15Z,18Z)-tetracosapentaenoyl-CoA + L-carnitine <-> (6Z,9Z,12Z,15Z,18Z)-tetracosapentaenoylcarnitine + CoA in the cytosol. MAR02927 (EC 2.3.1.21), encoded by CPT1A or CPT1C or CPT1B.
- (6Z,9Z,12Z,15Z,18Z)-tetracosapentaenoylcarnitine [cytosol] + L-carnitine [endoplasmic reticulum] <-> (6Z,9Z,12Z,15Z,18Z)-tetracosapentaenoylcarnitine [endoplasmic reticulum] + L-carnitine [cytosol]. MAR02928, encoded by SLC22A5.
- (6Z,9Z,12Z,15Z,18Z)-tetracosapentaenoyl-CoA + L-carnitine <-> (6Z,9Z,12Z,15Z,18Z)-tetracosapentaenoylcarnitine + CoA in the endoplasmic reticulum. MAR02929 (EC 2.3.1.7), encoded by CRAT.
- (6Z,9Z,12Z,15Z,18Z,21Z)-tetracosahexaenoyl-CoA + L-carnitine <-> (6Z,9Z,12Z,15Z,18Z,21Z)-tetracosahexaenoylcarnitine + CoA in the cytosol. MAR02930 (EC 2.3.1.21), encoded by CPT1A or CPT1C or CPT1B.
- (6Z,9Z,12Z,15Z,18Z,21Z)-tetracosahexaenoylcarnitine [cytosol] + L-carnitine [endoplasmic reticulum] <-> (6Z,9Z,12Z,15Z,18Z,21Z)-tetracosahexaenoylcarnitine [endoplasmic reticulum] + L-carnitine [cytosol]. MAR02931, encoded by SLC22A5.
- (6Z,9Z,12Z,15Z,18Z,21Z)-tetracosahexaenoyl-CoA + L-carnitine <-> (6Z,9Z,12Z,15Z,18Z,21Z)-tetracosahexaenoylcarnitine + CoA in the endoplasmic reticulum. MAR02932 (EC 2.3.1.7), encoded by CRAT.
- CoA + hexacosenoylcarnitine <-> hexacosenoyl-CoA + L-carnitine in the endoplasmic reticulum. MAR02920 (EC 2.3.1.7), encoded by CRAT.